KBase model GCF_000183135.1: Alternate Carbon Metabolism
Organism: Paludibacter propionicigenes WB4
3 reactions and 9 genes.
The model file names no subsystems; reactions are grouped by the subsystem or pathway that their identifiers have in BiGG, VMH, KEGG or MetaCyc, so a group may be only a fragment of its pathway.

- H2O + LACT ⇌ D-Glucose + Galactose in the cytosol. Lactose galactohydrolase (EC 3.2.1.108, 3.2.1.23), encoded by PALPR_RS02840 and PALPR_RS00350 and PALPR_RS09090 and PALPR_RS00380 and PALPR_RS10685 and PALPR_RS08115 and PALPR_RS08145. KEGG R06114.
- Maltose + Maltohexaose ⇌ D-Glucose + Maltoheptaose in the cytosol. Amylomaltase (maltohexaose) (EC 2.4.1.25), encoded by PALPR_RS06410 and PALPR_RS04420.
- 2 H+ + UMP + N-Acetyl-D-glucosamine1-phosphate → H2O + UDP-N-acetylglucosamine in the cytosol. UDP-N-acetyl-D-glucosamine pyrophosphohydrolase (periplasm) (EC 3.6.1.45), no gene assigned.